Sulfur metabolism in Xylella fastidiosa (strain Temecula1 / ATCC 700964)
Subsystem of Path2Models BMID000000141056, a genome-scale metabolic model of Xylella fastidiosa (strain Temecula1 / ATCC 700964). It holds 12 reactions and 16 genes.
The model assigns no subsystems; reactions are grouped by the KEGG pathway of their KEGG reaction, so a group may be only a fragment of its pathway. Arrows are two-way because the pipeline did not curate directions.

- acetate + L-cysteine zwitterion ⇌ O-acetyl-L-serine zwitterion + hydrogen sulfide in the intracellular. O3-acetyl-L-serine:hydrogen-sulfide 2-amino-2-carboxyethyltransferase (EC 2.5.1.47, 2.5.1.49, 2.5.1.65, 4.2.99.8), encoded by PD0098 or PD1841 or MetaCyc_GIX4_98_MONOMER or MetaCyc_GIX4_1841_MONOMER. KEGG R00897.
- CoA + O-acetyl-L-serine zwitterion ⇌ acetyl-CoA(4-) + L-serine in the intracellular. acetyl-CoA:L-serine O-acetyltransferase (EC 2.3.1.30), no gene assigned. KEGG R00586.
- O-succinyl-L-homoserinate(1-) + hydrogen sulfide ⇌ homocysteine zwitterion + succinate(2-) in the intracellular. O4-succinyl-L-homoserine:hydrogen sulfide S-(3-amino-3-carboxypropyl)transferase (EC 2.5.1.-, 2.5.1.48, 4.2.99.9), encoded by PD1812. KEGG R01288.
- 3 H2O + 3 NADP(+) + hydrogen sulfide ⇌ 3 H(+) + 3 NADPH + HSO(3)(-) in the intracellular. hydrogen-sulfide:NADP+ oxidoreductase (EC 1.8.1.2, 1.8.2.2), encoded by PD0715 or PD0716 or MetaCyc_GIX4_715_MONOMER or MetaCyc_GIX4_716_MONOMER. KEGG R00858.
- H(+) + thioredoxin disulfide + adenosine 3',5'-bisphosphate + HSO(3)(-) ⇌ thioredoxin + 3'-phosphoadenosine-5'-phosphosulfate in the intracellular. adenosine 3',5'-bisphosphate,sulfite:oxidized-thioredoxin oxidoreductase (3'-phosphoadenosine-5'-phosphosulfate -forming) (EC 1.8.4.8), encoded by PD0714 or MetaCyc_GIX4_715_MONOMER or MetaCyc_GIX4_714_MONOMER. KEGG R02021.
- H(+) + 3'-phosphoadenosine-5'-phosphosulfate + ADP ⇌ adenosine 5'-phosphosulfate + ATP in the intracellular. ATP:adenylylsulfate 3'-phosphotransferase (EC 2.7.1.25), encoded by PD0718 or PD0153 or MetaCyc_GIX4_718_MONOMER. KEGG R00509.
- H(+) + ATP + sulfate ⇌ diphosphate(3-) + adenosine 5'-phosphosulfate in the intracellular. ATP:sulfate adenylyltransferase (EC 2.7.7.4), encoded by PD0717 or PD0718 or MetaCyc_GIX4_717_MONOMER. KEGG R00529.
- H2O + 3'-phosphoadenosine-5'-phosphosulfate ⇌ adenosine 5'-phosphosulfate + phosphate in the intracellular. 3'-Phospho-5'-adenylyl sulfate 3'-phosphohydrolase (EC 3.1.3.7), encoded by PD0153 or PD0718. KEGG R00508.
- H(+) + sulfate + ADP ⇌ adenosine 5'-phosphosulfate + phosphate in the intracellular. ADP:sulfate adenylyltransferase (EC 2.7.7.5), encoded by PD0717 or PD0718. KEGG R00530.
- H2O + adenosine 5'-phosphosulfate ⇌ 2 H(+) + AMP + sulfate in the intracellular. Adenylylsulfate sulfohydrolase (EC 3.6.2.1), encoded by PD0717 or PD0718. KEGG R00531.
- 8 H(+) + 3 reduced ferredoxin + HSO(3)(-) ⇌ 3 oxidized ferredoxin + 3 H2O + hydrogen sulfide in the intracellular. Hydrogen-sulfide:ferredoxin oxidoreductase (EC 1.8.7.1), encoded by PD0715 or PD0716 or MetaCyc_GIX4_715_MONOMER. KEGG R00859.
- 3 H2O + hydrogen sulfide + an oxidized electron acceptor ⇌ 6 H(+) + AH2 + HSO(3)(-) in the intracellular. hydrogen-sulfide:acceptor oxidoreductase (EC 1.8.99.1), encoded by PD0715 or PD0716 or MetaCyc_GIX4_715_MONOMER. KEGG R00861.

Genes: PD0717, PD0718, MetaCyc_GIX4_717_MONOMER, PD0153, MetaCyc_GIX4_718_MONOMER, PD1812, PD0098, PD1841, MetaCyc_GIX4_98_MONOMER, MetaCyc_GIX4_1841_MONOMER, PD0714, MetaCyc_GIX4_715_MONOMER, MetaCyc_GIX4_714_MONOMER, PD0715, PD0716, MetaCyc_GIX4_716_MONOMER